De Novo Triacylglycerol Biosynthesis TG(i-24:0/13:0/14:0) (SMP0111694, PW112737)

Organism: Bos taurus
Category: Metabolite Pathway / Metabolic
Propagated by homology from SMP0042511

Summary
A triglyceride (TG, triacylglycerol, TAG, or triacylglyceride) is an ester derived from glycerol and three fatty acids. Triglycerides are the main constituents of body fat in humans and other animals, as well as vegetable fat. They are also present in the blood to enable the bidirectional transference of adipose fat and blood glucose from the liver, and are a major component of human skin oils (Wikipedia). De novo biosynthesis of triglycerides is also known as the phosphatidic acid pathway, and it is mainly associated with the liver and adipose tissue. All membrane-localized enzymes are coloured dark green in the image. First, dihydroxyacetone phosphate (or glycerone phosphate) from glycolysis is used by the cytosolic enzyme glycerol-3-phosphate dehydrogenase [NAD(+)] to synthesize sn-glycerol 3-phosphate. Second, the mitochondrial outer membrane enzyme glycerol-3-phosphate acyltransferase esterifies an acyl-group to the sn-1 position of sn-glycerol 3-phosphate to form 1-acyl-sn-glycerol 3-phosphate (lysophosphatidic acid or LPA). The next three steps are localized to the endoplasmic reticulum membrane. The enzyme 1-acyl-sn-glycerol-3-phosphate acyltransferase converts LPA into phosphatidic acid (1,2-diacyl-sn-glycerol 3-phosphate) by esterifying an acyl-group to the sn-2 position of the glycerol backbone. Next, magnesium-dependent phosphatidate phosphatase catalyzes the conversion of phosphatidic acid into diacylglycerol. Last, the enzyme diacylglycerol O-acyltransferase synthesizes triacylglycerol from diacylglycerol and a fatty acyl-CoA.

Proteins
Glycerol-3-phosphate dehydrogenase [NAD(+)], cytoplasmic (GPD1, Q5EA88); Dihydroxyacetone phosphate acyltransferase (GNPAT, A4IF87); Lipin 1 (LPIN1, E1BPE8); Diacylglycerol O-acyltransferase 1 (DGAT1, Q8MK44); 1-acyl-sn-glycerol-3-phosphate acyltransferase alpha (AGPAT1, Q95JH2)

Metabolites
Coenzyme A; DG(i-24:0/13:0/0:0); Dihydroxyacetone phosphate; Glycerol 3-phosphate; Hydrogen Ion; Isotetracosanoyl-CoA; LPA(i-24:0/0:0); NAD; NADH; PA(i-24:0/13:0); Phosphate; TG(i-24:0/13:0/14:0); Tetradecanoyl-CoA; Tridecanoyl-CoA; Water

Reactions and transport
1. NADH + Dihydroxyacetone phosphate + Hydrogen Ion => NAD + Glycerol 3-phosphate; catalysed by Glycerol-3-phosphate dehydrogenase [NAD(+)], cytoplasmic (GPD1)
2. Isotetracosanoyl-CoA + Glycerol 3-phosphate => Coenzyme A + LPA(i-24:0/0:0); catalysed by Dihydroxyacetone phosphate acyltransferase (GNPAT)
3. Transport: LPA(i-24:0/0:0) [Mitochondrial Outer Membrane] => LPA(i-24:0/0:0) [Endoplasmic Reticulum Membrane]
4. Tridecanoyl-CoA + LPA(i-24:0/0:0) => Coenzyme A + PA(i-24:0/13:0); catalysed by 1-acyl-sn-glycerol-3-phosphate acyltransferase alpha (AGPAT1)
5. Water + PA(i-24:0/13:0) => Phosphate + DG(i-24:0/13:0/0:0); catalysed by Lipin 1 (LPIN1)
6. Tetradecanoyl-CoA + DG(i-24:0/13:0/0:0) => Coenzyme A + TG(i-24:0/13:0/14:0); catalysed by Diacylglycerol O-acyltransferase 1 (DGAT1)

Linked pathways
Glycolysis via Dihydroxyacetone phosphate

References
PMID 8944226, PMID 16305752, PMID 11860120, PMID 19393038, PMID 11827942, PMID 12077321